One subsystem of The Consensus Genome-Scale Metabolic Model of Yeast (hongzhonglu/digital_cell_course), a genome-scale metabolic model of Saccharomyces cerevisiae S288C: 184 reactions and 26 genes (part 2 of 2).

- H2O + phosphatidate (1-16:1, 2-16:1) → phosphate + diglyceride (1-16:1, 2-16:1) + 2 H+ in the vacuolar membrane. PA phosphatase (1-16:1, 2-16:1), vacuolar membrane (EC 3.1.3.4, 3.1.3.81), encoded by DPP1 [YDR284C]. PMID 22345606. model.S(1658,1046) curated (PR #222)
- H2O + phosphatidate (1-16:1, 2-18:1) → phosphate + diglyceride (1-16:1, 2-18:1) + 2 H+ in the vacuolar membrane. PA phosphatase (1-16:1, 2-18:1), vacuolar membrane (EC 3.1.3.4, 3.1.3.81), encoded by DPP1 [YDR284C]. PMID 22345606. model.S(1658,1047) curated (PR #222)
- H2O + phosphatidate (1-18:0, 2-16:1) → phosphate + diglyceride (1-18:0, 2-16:1) + 2 H+ in the vacuolar membrane. PA phosphatase (1-18:0, 2-16:1), vacuolar membrane (EC 3.1.3.4, 3.1.3.81), encoded by DPP1 [YDR284C]. PMID 22345606. model.S(1658,1048) curated (PR #222)
- H2O + phosphatidate (1-18:0, 2-18:1) → phosphate + diglyceride (1-18:0, 2-18:1) + 2 H+ in the vacuolar membrane. PA phosphatase (1-18:0, 2-18:1), vacuolar membrane (EC 3.1.3.4, 3.1.3.81), encoded by DPP1 [YDR284C]. PMID 22345606. model.S(1658,1049) curated (PR #222)
- H2O + phosphatidate (1-18:1, 2-16:1) → phosphate + diglyceride (1-18:1, 2-16:1) + 2 H+ in the vacuolar membrane. PA phosphatase (1-18:1, 2-16:1), vacuolar membrane (EC 3.1.3.4, 3.1.3.81), encoded by DPP1 [YDR284C]. PMID 22345606. model.S(1658,1050) curated (PR #222)
- H2O + phosphatidate (1-18:1, 2-18:1) → phosphate + diglyceride (1-18:1, 2-18:1) + 2 H+ in the vacuolar membrane. PA phosphatase (1-18:1, 2-18:1), vacuolar membrane (EC 3.1.3.4, 3.1.3.81), encoded by DPP1 [YDR284C]. PMID 22345606. model.S(1658,1051) curated (PR #222)
- palmitoyl-CoA + diglyceride (1-16:0, 2-16:1) → CoA + triglyceride (1-16:0, 2-16:1, 3-16:0) in the lipid particle. diacylglycerol acyltransferase (1-16:0, 2-16:1, 3-16:0), lipid particle (EC 2.3.1.20, 2.3.1.22), encoded by DGA1 [YOR245C]. PMID 22345606.
- triglyceride (1-16:0, 2-16:1, 3-16:0) + H2O → H+ + palmitate + diglyceride (1-16:0, 2-16:1) in the lipid particle. TAG lipase (1-16:0, 2-16:1, 3-16:0), lipid particle (EC 3.1.1.-, 3.1.1.3), encoded by LDH1 [YBR204C] or TGL4 [YKR089C] or TGL3 [YMR313C] or TGL5 [YOR081C] or ATG15 [YCR068W]. PMID 22345606.
- palmitoleoyl-CoA(4-) + diglyceride (1-16:0, 2-16:1) → CoA + triglyceride (1-16:0, 2-16:1, 3-16:1) in the lipid particle. diacylglycerol acyltransferase (1-16:0, 2-16:1, 3-16:1), lipid particle (EC 2.3.1.20, 2.3.1.22), encoded by DGA1 [YOR245C]. PMID 22345606.
- triglyceride (1-16:0, 2-16:1, 3-16:1) + H2O → H+ + palmitoleate + diglyceride (1-16:0, 2-16:1) in the lipid particle. TAG lipase (1-16:0, 2-16:1, 3-16:1), lipid particle (EC 3.1.1.-, 3.1.1.3), encoded by LDH1 [YBR204C] or TGL4 [YKR089C] or TGL3 [YMR313C] or TGL5 [YOR081C]. PMID 22345606.
- stearoyl-CoA + diglyceride (1-16:0, 2-16:1) → CoA + triglyceride (1-16:0, 2-16:1, 3-18:0) in the lipid particle. diacylglycerol acyltransferase (1-16:0, 2-16:1, 3-18:0), lipid particle (EC 2.3.1.20, 2.3.1.22), encoded by DGA1 [YOR245C]. PMID 22345606.
- triglyceride (1-16:0, 2-16:1, 3-18:0) + H2O → H+ + stearate + diglyceride (1-16:0, 2-16:1) in the lipid particle. TAG lipase (1-16:0, 2-16:1, 3-18:0), lipid particle (EC 3.1.1.-, 3.1.1.3), encoded by LDH1 [YBR204C] or TGL4 [YKR089C] or TGL3 [YMR313C] or TGL5 [YOR081C]. PMID 22345606.
- oleoyl-CoA + diglyceride (1-16:0, 2-16:1) → CoA + triglyceride (1-16:0, 2-16:1, 3-18:1) in the lipid particle. diacylglycerol acyltransferase (1-16:0, 2-16:1, 3-18:1), lipid particle (EC 2.3.1.20, 2.3.1.22), encoded by DGA1 [YOR245C]. PMID 22345606.
- triglyceride (1-16:0, 2-16:1, 3-18:1) + H2O → H+ + oleate + diglyceride (1-16:0, 2-16:1) in the lipid particle. TAG lipase (1-16:0, 2-16:1, 3-18:1), lipid particle (EC 3.1.1.-, 3.1.1.3), encoded by LDH1 [YBR204C] or TGL4 [YKR089C] or TGL3 [YMR313C] or TGL5 [YOR081C]. PMID 22345606.
- diglyceride (1-16:0, 2-16:1) + H2O → H+ + palmitoleate + 1-monoglyceride (16:0) in the lipid particle. DAG lipase (1-16:0, 2-16:1), lipid particle (EC 3.1.1.3), encoded by TGL3 [YMR313C]. PMID 22345606.
- palmitoyl-CoA + diglyceride (1-16:0, 2-18:1) → CoA + triglyceride (1-16:0, 2-18:1, 3-16:0) in the lipid particle. diacylglycerol acyltransferase (1-16:0, 2-18:1, 3-16:0), lipid particle (EC 2.3.1.20, 2.3.1.22), encoded by DGA1 [YOR245C]. PMID 22345606.
- triglyceride (1-16:0, 2-18:1, 3-16:0) + H2O → H+ + palmitate + diglyceride (1-16:0, 2-18:1) in the lipid particle. TAG lipase (1-16:0, 2-18:1, 3-16:0), lipid particle (EC 3.1.1.-, 3.1.1.3), encoded by LDH1 [YBR204C] or TGL4 [YKR089C] or TGL3 [YMR313C] or TGL5 [YOR081C]. PMID 22345606.
- palmitoleoyl-CoA(4-) + diglyceride (1-16:0, 2-18:1) → CoA + triglyceride (1-16:0, 2-18:1, 3-16:1) in the lipid particle. diacylglycerol acyltransferase (1-16:0, 2-18:1, 3-16:1), lipid particle (EC 2.3.1.20, 2.3.1.22), encoded by DGA1 [YOR245C]. PMID 22345606.
- triglyceride (1-16:0, 2-18:1, 3-16:1) + H2O → H+ + palmitoleate + diglyceride (1-16:0, 2-18:1) in the lipid particle. TAG lipase (1-16:0, 2-18:1, 3-16:1), lipid particle (EC 3.1.1.-, 3.1.1.3), encoded by LDH1 [YBR204C] or TGL4 [YKR089C] or TGL3 [YMR313C] or TGL5 [YOR081C]. PMID 22345606.
- stearoyl-CoA + diglyceride (1-16:0, 2-18:1) → CoA + triglyceride (1-16:0, 2-18:1, 3-18:0) in the lipid particle. diacylglycerol acyltransferase (1-16:0, 2-18:1, 3-18:0), lipid particle (EC 2.3.1.20, 2.3.1.22), encoded by DGA1 [YOR245C]. PMID 22345606.
- triglyceride (1-16:0, 2-18:1, 3-18:0) + H2O → H+ + stearate + diglyceride (1-16:0, 2-18:1) in the lipid particle. TAG lipase (1-16:0, 2-18:1, 3-18:0), lipid particle (EC 3.1.1.-, 3.1.1.3), encoded by LDH1 [YBR204C] or TGL4 [YKR089C] or TGL3 [YMR313C] or TGL5 [YOR081C]. PMID 22345606.
- oleoyl-CoA + diglyceride (1-16:0, 2-18:1) → CoA + triglyceride (1-16:0, 2-18:1, 3-18:1) in the lipid particle. diacylglycerol acyltransferase (1-16:0, 2-18:1, 3-18:1), lipid particle (EC 2.3.1.20, 2.3.1.22), encoded by DGA1 [YOR245C]. PMID 22345606.
- triglyceride (1-16:0, 2-18:1, 3-18:1) + H2O → H+ + oleate + diglyceride (1-16:0, 2-18:1) in the lipid particle. TAG lipase (1-16:0, 2-18:1, 3-18:1), lipid particle (EC 3.1.1.-, 3.1.1.3), encoded by LDH1 [YBR204C] or TGL4 [YKR089C] or TGL3 [YMR313C] or TGL5 [YOR081C]. PMID 22345606.
- diglyceride (1-16:0, 2-18:1) + H2O → H+ + oleate + 1-monoglyceride (16:0) in the lipid particle. DAG lipase (1-16:0, 2-18:1), lipid particle (EC 3.1.1.3), encoded by TGL3 [YMR313C]. PMID 22345606.
- palmitoyl-CoA + diglyceride (1-16:1, 2-16:1) → CoA + triglyceride (1-16:1, 2-16:1, 3-16:0) in the lipid particle. diacylglycerol acyltransferase (1-16:1, 2-16:1, 3-16:0), lipid particle (EC 2.3.1.20, 2.3.1.22), encoded by DGA1 [YOR245C]. PMID 22345606.
- triglyceride (1-16:1, 2-16:1, 3-16:0) + H2O → H+ + palmitate + diglyceride (1-16:1, 2-16:1) in the lipid particle. TAG lipase (1-16:1, 2-16:1, 3-16:0), lipid particle (EC 3.1.1.-, 3.1.1.3), encoded by LDH1 [YBR204C] or TGL4 [YKR089C] or TGL3 [YMR313C] or TGL5 [YOR081C]. PMID 22345606.
- palmitoleoyl-CoA(4-) + diglyceride (1-16:1, 2-16:1) → CoA + triglyceride (1-16:1, 2-16:1, 3-16:1) in the lipid particle. diacylglycerol acyltransferase (1-16:1, 2-16:1, 3-16:1), lipid particle (EC 2.3.1.20, 2.3.1.22), encoded by DGA1 [YOR245C]. PMID 22345606.
- triglyceride (1-16:1, 2-16:1, 3-16:1) + H2O → H+ + palmitoleate + diglyceride (1-16:1, 2-16:1) in the lipid particle. TAG lipase (1-16:1, 2-16:1, 3-16:1), lipid particle (EC 3.1.1.-, 3.1.1.3), encoded by LDH1 [YBR204C] or TGL4 [YKR089C] or TGL3 [YMR313C] or TGL5 [YOR081C]. PMID 22345606.
- stearoyl-CoA + diglyceride (1-16:1, 2-16:1) → CoA + triglyceride (1-16:1, 2-16:1, 3-18:0) in the lipid particle. diacylglycerol acyltransferase (1-16:1, 2-16:1, 3-18:0), lipid particle (EC 2.3.1.20, 2.3.1.22), encoded by DGA1 [YOR245C]. PMID 22345606.
- triglyceride (1-16:1, 2-16:1, 3-18:0) + H2O → H+ + stearate + diglyceride (1-16:1, 2-16:1) in the lipid particle. TAG lipase (1-16:1, 2-16:1, 3-18:0), lipid particle (EC 3.1.1.-, 3.1.1.3), encoded by LDH1 [YBR204C] or TGL4 [YKR089C] or TGL3 [YMR313C] or TGL5 [YOR081C]. PMID 22345606.
- oleoyl-CoA + diglyceride (1-16:1, 2-16:1) → CoA + triglyceride (1-16:1, 2-16:1, 3-18:1) in the lipid particle. diacylglycerol acyltransferase (1-16:1, 2-16:1, 3-18:1), lipid particle (EC 2.3.1.20, 2.3.1.22), encoded by DGA1 [YOR245C]. PMID 22345606.
- triglyceride (1-16:1, 2-16:1, 3-18:1) + H2O → H+ + oleate + diglyceride (1-16:1, 2-16:1) in the lipid particle. TAG lipase (1-16:1, 2-16:1, 3-18:1), lipid particle (EC 3.1.1.-, 3.1.1.3), encoded by LDH1 [YBR204C] or TGL4 [YKR089C] or TGL3 [YMR313C] or TGL5 [YOR081C]. PMID 22345606.
- diglyceride (1-16:1, 2-16:1) + H2O → H+ + palmitoleate + 1-monoglyceride (16:1) in the lipid particle. DAG lipase (1-16:1, 2-16:1), lipid particle (EC 3.1.1.3), encoded by ATG15 [YCR068W] or TGL3 [YMR313C]. PMID 22345606.
- palmitoyl-CoA + diglyceride (1-16:1, 2-18:1) → CoA + triglyceride (1-16:1, 2-18:1, 3-16:0) in the lipid particle. diacylglycerol acyltransferase (1-16:1, 2-18:1, 3-16:0), lipid particle (EC 2.3.1.20, 2.3.1.22), encoded by DGA1 [YOR245C]. PMID 22345606.
- triglyceride (1-16:1, 2-18:1, 3-16:0) + H2O → H+ + palmitate + diglyceride (1-16:1, 2-18:1) in the lipid particle. TAG lipase (1-16:1, 2-18:1, 3-16:0), lipid particle (EC 3.1.1.-, 3.1.1.3), encoded by LDH1 [YBR204C] or TGL4 [YKR089C] or TGL3 [YMR313C] or TGL5 [YOR081C]. PMID 22345606.
- palmitoleoyl-CoA(4-) + diglyceride (1-16:1, 2-18:1) → CoA + triglyceride (1-16:1, 2-18:1, 3-16:1) in the lipid particle. diacylglycerol acyltransferase (1-16:1, 2-18:1, 3-16:1), lipid particle (EC 2.3.1.20, 2.3.1.22), encoded by DGA1 [YOR245C]. PMID 22345606.
- triglyceride (1-16:1, 2-18:1, 3-16:1) + H2O → H+ + palmitoleate + diglyceride (1-16:1, 2-18:1) in the lipid particle. TAG lipase (1-16:1, 2-18:1, 3-16:1), lipid particle (EC 3.1.1.-, 3.1.1.3), encoded by LDH1 [YBR204C] or TGL4 [YKR089C] or TGL3 [YMR313C] or TGL5 [YOR081C]. PMID 22345606.
- stearoyl-CoA + diglyceride (1-16:1, 2-18:1) → CoA + triglyceride (1-16:1, 2-18:1, 3-18:0) in the lipid particle. diacylglycerol acyltransferase (1-16:1, 2-18:1, 3-18:0), lipid particle (EC 2.3.1.20, 2.3.1.22), encoded by DGA1 [YOR245C]. PMID 22345606.
- triglyceride (1-16:1, 2-18:1, 3-18:0) + H2O → H+ + stearate + diglyceride (1-16:1, 2-18:1) in the lipid particle. TAG lipase (1-16:1, 2-18:1, 3-18:0), lipid particle (EC 3.1.1.-, 3.1.1.3), encoded by LDH1 [YBR204C] or TGL4 [YKR089C] or TGL3 [YMR313C] or TGL5 [YOR081C]. PMID 22345606.
- oleoyl-CoA + diglyceride (1-16:1, 2-18:1) → CoA + triglyceride (1-16:1, 2-18:1, 3-18:1) in the lipid particle. diacylglycerol acyltransferase (1-16:1, 2-18:1, 3-18:1), lipid particle (EC 2.3.1.20, 2.3.1.22), encoded by DGA1 [YOR245C]. PMID 22345606.
- triglyceride (1-16:1, 2-18:1, 3-18:1) + H2O → H+ + oleate + diglyceride (1-16:1, 2-18:1) in the lipid particle. TAG lipase (1-16:1, 2-18:1, 3-18:1), lipid particle (EC 3.1.1.-, 3.1.1.3), encoded by LDH1 [YBR204C] or TGL4 [YKR089C] or TGL3 [YMR313C] or TGL5 [YOR081C]. PMID 22345606.
- diglyceride (1-16:1, 2-18:1) + H2O → H+ + oleate + 1-monoglyceride (16:1) in the lipid particle. DAG lipase (1-16:1, 2-18:1), lipid particle (EC 3.1.1.3), encoded by TGL3 [YMR313C]. PMID 22345606.
- palmitoyl-CoA + diglyceride (1-18:0, 2-16:1) → CoA + triglyceride (1-18:0, 2-16:1, 3-16:0) in the lipid particle. diacylglycerol acyltransferase (1-18:0, 2-16:1, 3-16:0), lipid particle (EC 2.3.1.20, 2.3.1.22), encoded by DGA1 [YOR245C]. PMID 22345606.
- triglyceride (1-18:0, 2-16:1, 3-16:0) + H2O → H+ + palmitate + diglyceride (1-18:0, 2-16:1) in the lipid particle. TAG lipase (1-18:0, 2-16:1, 3-16:0), lipid particle (EC 3.1.1.-, 3.1.1.3), encoded by LDH1 [YBR204C] or TGL4 [YKR089C] or TGL3 [YMR313C] or TGL5 [YOR081C]. PMID 22345606.
- palmitoleoyl-CoA(4-) + diglyceride (1-18:0, 2-16:1) → CoA + triglyceride (1-18:0, 2-16:1, 3-16:1) in the lipid particle. diacylglycerol acyltransferase (1-18:0, 2-16:1, 3-16:1), lipid particle (EC 2.3.1.20, 2.3.1.22), encoded by DGA1 [YOR245C]. PMID 22345606.
- triglyceride (1-18:0, 2-16:1, 3-16:1) + H2O → H+ + palmitoleate + diglyceride (1-18:0, 2-16:1) in the lipid particle. TAG lipase (1-18:0, 2-16:1, 3-16:1), lipid particle (EC 3.1.1.-, 3.1.1.3), encoded by LDH1 [YBR204C] or TGL4 [YKR089C] or TGL3 [YMR313C] or TGL5 [YOR081C]. PMID 22345606.
- stearoyl-CoA + diglyceride (1-18:0, 2-16:1) → CoA + triglyceride (1-18:0, 2-16:1, 3-18:0) in the lipid particle. diacylglycerol acyltransferase (1-18:0, 2-16:1, 3-18:0), lipid particle (EC 2.3.1.20, 2.3.1.22), encoded by DGA1 [YOR245C]. PMID 22345606.
- triglyceride (1-18:0, 2-16:1, 3-18:0) + H2O → H+ + stearate + diglyceride (1-18:0, 2-16:1) in the lipid particle. TAG lipase (1-18:0, 2-16:1, 3-18:0), lipid particle (EC 3.1.1.-, 3.1.1.3), encoded by LDH1 [YBR204C] or TGL4 [YKR089C] or TGL3 [YMR313C] or TGL5 [YOR081C]. PMID 22345606.
- oleoyl-CoA + diglyceride (1-18:0, 2-16:1) → CoA + triglyceride (1-18:0, 2-16:1, 3-18:1) in the lipid particle. diacylglycerol acyltransferase (1-18:0, 2-16:1, 3-18:1), lipid particle (EC 2.3.1.20, 2.3.1.22), encoded by DGA1 [YOR245C]. PMID 22345606.
- triglyceride (1-18:0, 2-16:1, 3-18:1) + H2O → H+ + oleate + diglyceride (1-18:0, 2-16:1) in the lipid particle. TAG lipase (1-18:0, 2-16:1, 3-18:1), lipid particle (EC 3.1.1.-, 3.1.1.3), encoded by LDH1 [YBR204C] or TGL4 [YKR089C] or TGL3 [YMR313C] or TGL5 [YOR081C]. PMID 22345606.
- diglyceride (1-18:0, 2-16:1) + H2O → H+ + palmitoleate + 1-monoglyceride (18:0) in the lipid particle. DAG lipase (1-18:0, 2-16:1), lipid particle (EC 3.1.1.3), encoded by TGL3 [YMR313C]. PMID 22345606.
- palmitoyl-CoA + diglyceride (1-18:0, 2-18:1) → CoA + triglyceride (1-18:0, 2-18:1, 3-16:0) in the lipid particle. diacylglycerol acyltransferase (1-18:0, 2-18:1, 3-16:0), lipid particle (EC 2.3.1.20, 2.3.1.22), encoded by DGA1 [YOR245C]. PMID 22345606.
- triglyceride (1-18:0, 2-18:1, 3-16:0) + H2O → H+ + palmitate + diglyceride (1-18:0, 2-18:1) in the lipid particle. TAG lipase (1-18:0, 2-18:1, 3-16:0), lipid particle (EC 3.1.1.-, 3.1.1.3), encoded by LDH1 [YBR204C] or TGL4 [YKR089C] or TGL3 [YMR313C] or TGL5 [YOR081C]. PMID 22345606.
- palmitoleoyl-CoA(4-) + diglyceride (1-18:0, 2-18:1) → CoA + triglyceride (1-18:0, 2-18:1, 3-16:1) in the lipid particle. diacylglycerol acyltransferase (1-18:0, 2-18:1, 3-16:1), lipid particle (EC 2.3.1.20, 2.3.1.22), encoded by DGA1 [YOR245C]. PMID 22345606.
- triglyceride (1-18:0, 2-18:1, 3-16:1) + H2O → H+ + palmitoleate + diglyceride (1-18:0, 2-18:1) in the lipid particle. TAG lipase (1-18:0, 2-18:1, 3-16:1), lipid particle (EC 3.1.1.-, 3.1.1.3), encoded by LDH1 [YBR204C] or TGL4 [YKR089C] or TGL3 [YMR313C] or TGL5 [YOR081C]. PMID 22345606.
- stearoyl-CoA + diglyceride (1-18:0, 2-18:1) → CoA + triglyceride (1-18:0, 2-18:1, 3-18:0) in the lipid particle. diacylglycerol acyltransferase (1-18:0, 2-18:1, 3-18:0), lipid particle (EC 2.3.1.20, 2.3.1.22), encoded by DGA1 [YOR245C]. PMID 22345606.
- triglyceride (1-18:0, 2-18:1, 3-18:0) + H2O → H+ + stearate + diglyceride (1-18:0, 2-18:1) in the lipid particle. TAG lipase (1-18:0, 2-18:1, 3-18:0), lipid particle (EC 3.1.1.-, 3.1.1.3), encoded by LDH1 [YBR204C] or TGL4 [YKR089C] or TGL3 [YMR313C] or TGL5 [YOR081C]. PMID 22345606.
- oleoyl-CoA + diglyceride (1-18:0, 2-18:1) → CoA + triglyceride (1-18:0, 2-18:1, 3-18:1) in the lipid particle. diacylglycerol acyltransferase (1-18:0, 2-18:1, 3-18:1), lipid particle (EC 2.3.1.20, 2.3.1.22), encoded by DGA1 [YOR245C]. PMID 22345606.
- triglyceride (1-18:0, 2-18:1, 3-18:1) + H2O → H+ + oleate + diglyceride (1-18:0, 2-18:1) in the lipid particle. TAG lipase (1-18:0, 2-18:1, 3-18:1), lipid particle (EC 3.1.1.-, 3.1.1.3), encoded by LDH1 [YBR204C] or TGL4 [YKR089C] or TGL3 [YMR313C] or TGL5 [YOR081C]. PMID 22345606.
- diglyceride (1-18:0, 2-18:1) + H2O → H+ + oleate + 1-monoglyceride (18:0) in the lipid particle. DAG lipase (1-18:0, 2-18:1), lipid particle (EC 3.1.1.3), encoded by TGL3 [YMR313C]. PMID 22345606.
- palmitoyl-CoA + diglyceride (1-18:1, 2-16:1) → CoA + triglyceride (1-18:1, 2-16:1, 3-16:0) in the lipid particle. diacylglycerol acyltransferase (1-18:1, 2-16:1, 3-16:0), lipid particle (EC 2.3.1.20, 2.3.1.22), encoded by DGA1 [YOR245C]. PMID 22345606.
- triglyceride (1-18:1, 2-16:1, 3-16:0) + H2O → H+ + palmitate + diglyceride (1-18:1, 2-16:1) in the lipid particle. TAG lipase (1-18:1, 2-16:1, 3-16:0), lipid particle (EC 3.1.1.-, 3.1.1.3), encoded by LDH1 [YBR204C] or TGL4 [YKR089C] or TGL3 [YMR313C] or TGL5 [YOR081C]. PMID 22345606.
- palmitoleoyl-CoA(4-) + diglyceride (1-18:1, 2-16:1) → CoA + triglyceride (1-18:1, 2-16:1, 3-16:1) in the lipid particle. diacylglycerol acyltransferase (1-18:1, 2-16:1, 3-16:1), lipid particle (EC 2.3.1.20, 2.3.1.22), encoded by DGA1 [YOR245C]. PMID 22345606.
- triglyceride (1-18:1, 2-16:1, 3-16:1) + H2O → H+ + palmitoleate + diglyceride (1-18:1, 2-16:1) in the lipid particle. TAG lipase (1-18:1, 2-16:1, 3-16:1), lipid particle (EC 3.1.1.-, 3.1.1.3), encoded by LDH1 [YBR204C] or TGL4 [YKR089C] or TGL3 [YMR313C] or TGL5 [YOR081C]. PMID 22345606.
- stearoyl-CoA + diglyceride (1-18:1, 2-16:1) → CoA + triglyceride (1-18:1, 2-16:1, 3-18:0) in the lipid particle. diacylglycerol acyltransferase (1-18:1, 2-16:1, 3-18:0), lipid particle (EC 2.3.1.20, 2.3.1.22), encoded by DGA1 [YOR245C]. PMID 22345606.
- triglyceride (1-18:1, 2-16:1, 3-18:0) + H2O → H+ + stearate + diglyceride (1-18:1, 2-16:1) in the lipid particle. TAG lipase (1-18:1, 2-16:1, 3-18:0), lipid particle (EC 3.1.1.-, 3.1.1.3), encoded by LDH1 [YBR204C] or TGL4 [YKR089C] or TGL3 [YMR313C] or TGL5 [YOR081C]. PMID 22345606.
- oleoyl-CoA + diglyceride (1-18:1, 2-16:1) → CoA + triglyceride (1-18:1, 2-16:1, 3-18:1) in the lipid particle. diacylglycerol acyltransferase (1-18:1, 2-16:1, 3-18:1), lipid particle (EC 2.3.1.20, 2.3.1.22), encoded by DGA1 [YOR245C]. PMID 22345606.
- triglyceride (1-18:1, 2-16:1, 3-18:1) + H2O → H+ + oleate + diglyceride (1-18:1, 2-16:1) in the lipid particle. TAG lipase (1-18:1, 2-16:1, 3-18:1), lipid particle (EC 3.1.1.-, 3.1.1.3), encoded by LDH1 [YBR204C] or TGL4 [YKR089C] or TGL3 [YMR313C] or TGL5 [YOR081C]. PMID 22345606.
- diglyceride (1-18:1, 2-16:1) + H2O → H+ + palmitoleate + 1-monoglyceride (18:1) in the lipid particle. DAG lipase (1-18:1, 2-16:1), lipid particle (EC 3.1.1.3), encoded by TGL3 [YMR313C]. PMID 22345606.
- palmitoyl-CoA + diglyceride (1-18:1, 2-18:1) → CoA + triglyceride (1-18:1, 2-18:1, 3-16:0) in the lipid particle. diacylglycerol acyltransferase (1-18:1, 2-18:1, 3-16:0), lipid particle (EC 2.3.1.20, 2.3.1.22), encoded by DGA1 [YOR245C]. PMID 22345606.
- triglyceride (1-18:1, 2-18:1, 3-16:0) + H2O → H+ + palmitate + diglyceride (1-18:1, 2-18:1) in the lipid particle. TAG lipase (1-18:1, 2-18:1, 3-16:0), lipid particle (EC 3.1.1.-, 3.1.1.3), encoded by LDH1 [YBR204C] or TGL4 [YKR089C] or TGL3 [YMR313C] or TGL5 [YOR081C]. PMID 22345606.
- palmitoleoyl-CoA(4-) + diglyceride (1-18:1, 2-18:1) → CoA + triglyceride (1-18:1, 2-18:1, 3-16:1) in the lipid particle. diacylglycerol acyltransferase (1-18:1, 2-18:1, 3-16:1), lipid particle (EC 2.3.1.20, 2.3.1.22), encoded by DGA1 [YOR245C]. PMID 22345606.
- triglyceride (1-18:1, 2-18:1, 3-16:1) + H2O → H+ + palmitoleate + diglyceride (1-18:1, 2-18:1) in the lipid particle. TAG lipase (1-18:1, 2-18:1, 3-16:1), lipid particle (EC 3.1.1.-, 3.1.1.3), encoded by LDH1 [YBR204C] or TGL4 [YKR089C] or TGL3 [YMR313C] or TGL5 [YOR081C]. PMID 22345606.
- stearoyl-CoA + diglyceride (1-18:1, 2-18:1) → CoA + triglyceride (1-18:1, 2-18:1, 3-18:0) in the lipid particle. diacylglycerol acyltransferase (1-18:1, 2-18:1, 3-18:0), lipid particle (EC 2.3.1.20, 2.3.1.22), encoded by DGA1 [YOR245C]. PMID 22345606.
- triglyceride (1-18:1, 2-18:1, 3-18:0) + H2O → H+ + stearate + diglyceride (1-18:1, 2-18:1) in the lipid particle. TAG lipase (1-18:1, 2-18:1, 3-18:0), lipid particle (EC 3.1.1.-, 3.1.1.3), encoded by LDH1 [YBR204C] or TGL4 [YKR089C] or TGL3 [YMR313C] or TGL5 [YOR081C]. PMID 22345606.
- oleoyl-CoA + diglyceride (1-18:1, 2-18:1) → CoA + triglyceride (1-18:1, 2-18:1, 3-18:1) in the lipid particle. diacylglycerol acyltransferase (1-18:1, 2-18:1, 3-18:1), lipid particle (EC 2.3.1.20, 2.3.1.22), encoded by DGA1 [YOR245C]. PMID 22345606.
- triglyceride (1-18:1, 2-18:1, 3-18:1) + H2O → H+ + oleate + diglyceride (1-18:1, 2-18:1) in the lipid particle. TAG lipase (1-18:1, 2-18:1, 3-18:1), lipid particle (EC 3.1.1.-, 3.1.1.3), encoded by LDH1 [YBR204C] or TGL4 [YKR089C] or TGL3 [YMR313C] or TGL5 [YOR081C]. PMID 22345606.
- diglyceride (1-18:1, 2-18:1) + H2O → H+ + oleate + 1-monoglyceride (18:1) in the lipid particle. DAG lipase (1-18:1, 2-18:1), lipid particle (EC 3.1.1.3), encoded by TGL3 [YMR313C]. PMID 22345606.
- H2O + 1,2-diacylglycerol 3-diphosphate (1-16:0, 2-16:1) → phosphatidate (1-16:0, 2-16:1) + phosphate + 2 H+ in the vacuolar membrane. DGPP phosphatase (1-16:0, 2-16:1), vacuolar membrane (EC 3.1.3.4, 3.1.3.81), encoded by DPP1 [YDR284C]. PMID 22345606. model.S(1658,1898) curated (PR #222)
- phosphatidate (1-16:0, 2-16:1) + H+ + ATP ⇌ ADP + 1,2-diacylglycerol 3-diphosphate (1-16:0, 2-16:1) in the vacuolar membrane. PA kinase (1-16:0, 2-16:1), vacuolar membrane, no gene assigned. model.S(1658,2942) curated (PR #222)
- H2O + 1,2-diacylglycerol 3-diphosphate (1-16:1, 2-16:1) → phosphate + phosphatidate (1-16:1, 2-16:1) + 2 H+ in the vacuolar membrane. DGPP phosphatase (1-16:1, 2-16:1), vacuolar membrane (EC 3.1.3.4, 3.1.3.81), encoded by DPP1 [YDR284C]. PMID 22345606. model.S(1658,1899) curated (PR #222)
- phosphatidate (1-16:1, 2-16:1) + H+ + ATP ⇌ ADP + 1,2-diacylglycerol 3-diphosphate (1-16:1, 2-16:1) in the vacuolar membrane. PA kinase (1-16:1, 2-16:1), vacuolar membrane, no gene assigned. model.S(1658,2943) curated (PR #222)
- H2O + 1,2-diacylglycerol 3-diphosphate (1-18:0, 2-16:1) → phosphate + phosphatidate (1-18:0, 2-16:1) + 2 H+ in the vacuolar membrane. DGPP phosphatase (1-18:0, 2-16:1), vacuolar membrane (EC 3.1.3.4, 3.1.3.81), encoded by DPP1 [YDR284C]. PMID 22345606. model.S(1658,1900) curated (PR #222)
- phosphatidate (1-18:0, 2-16:1) + H+ + ATP ⇌ ADP + 1,2-diacylglycerol 3-diphosphate (1-18:0, 2-16:1) in the vacuolar membrane. PA kinase (1-18:0, 2-16:1), vacuolar membrane, no gene assigned. model.S(1658,2944) curated (PR #222)
- H2O + 1,2-diacylglycerol 3-diphosphate (1-18:1, 2-16:1) → phosphate + phosphatidate (1-18:1, 2-16:1) + 2 H+ in the vacuolar membrane. DGPP phosphatase (1-18:1, 2-16:1), vacuolar membrane (EC 3.1.3.4, 3.1.3.81), encoded by DPP1 [YDR284C]. PMID 22345606. model.S(1658,1901) curated (PR #222)
- phosphatidate (1-18:1, 2-16:1) + H+ + ATP ⇌ ADP + 1,2-diacylglycerol 3-diphosphate (1-18:1, 2-16:1) in the vacuolar membrane. PA kinase (1-18:1, 2-16:1), vacuolar membrane, no gene assigned. model.S(1658,2945) curated (PR #222)
- H2O + 1,2-diacylglycerol 3-diphosphate (1-16:0, 2-18:1) → phosphate + phosphatidate (1-16:0, 2-18:1) + 2 H+ in the vacuolar membrane. DGPP phosphatase (1-16:0, 2-18:1), vacuolar membrane (EC 3.1.3.4, 3.1.3.81), encoded by DPP1 [YDR284C]. PMID 22345606. model.S(1658,1902) curated (PR #222)
- phosphatidate (1-16:0, 2-18:1) + H+ + ATP ⇌ ADP + 1,2-diacylglycerol 3-diphosphate (1-16:0, 2-18:1) in the vacuolar membrane. PA kinase (1-16:0, 2-18:1), vacuolar membrane, no gene assigned. model.S(1658,2946) curated (PR #222)
- H2O + 1,2-diacylglycerol 3-diphosphate (1-16:1, 2-18:1) → phosphate + phosphatidate (1-16:1, 2-18:1) + 2 H+ in the vacuolar membrane. DGPP phosphatase (1-16:1, 2-18:1), vacuolar membrane (EC 3.1.3.4, 3.1.3.81), encoded by DPP1 [YDR284C]. PMID 22345606. model.S(1658,1903) curated (PR #222)
- phosphatidate (1-16:1, 2-18:1) + H+ + ATP ⇌ ADP + 1,2-diacylglycerol 3-diphosphate (1-16:1, 2-18:1) in the vacuolar membrane. PA kinase (1-16:1, 2-18:1), vacuolar membrane, no gene assigned. model.S(1658,2947) curated (PR #222)
- H2O + 1,2-diacylglycerol 3-diphosphate (1-18:0, 2-18:1) → phosphate + phosphatidate (1-18:0, 2-18:1) + 2 H+ in the vacuolar membrane. DGPP phosphatase (1-18:0, 2-18:1), vacuolar membrane (EC 3.1.3.4, 3.1.3.81), encoded by DPP1 [YDR284C]. PMID 22345606. model.S(1658,1904) curated (PR #222)
- phosphatidate (1-18:0, 2-18:1) + H+ + ATP ⇌ ADP + 1,2-diacylglycerol 3-diphosphate (1-18:0, 2-18:1) in the vacuolar membrane. PA kinase (1-18:0, 2-18:1), vacuolar membrane, no gene assigned. model.S(1658,2948) curated (PR #222)
- H2O + 1,2-diacylglycerol 3-diphosphate (1-18:1, 2-18:1) → phosphate + phosphatidate (1-18:1, 2-18:1) + 2 H+ in the vacuolar membrane. DGPP phosphatase (1-18:1, 2-18:1), vacuolar membrane (EC 3.1.3.4, 3.1.3.81), encoded by DPP1 [YDR284C]. PMID 22345606. model.S(1658,1905) curated (PR #222)
- phosphatidate (1-18:1, 2-18:1) + H+ + ATP ⇌ ADP + 1,2-diacylglycerol 3-diphosphate (1-18:1, 2-18:1) in the vacuolar membrane. PA kinase (1-18:1, 2-18:1), vacuolar membrane, no gene assigned. model.S(1658,2949) curated (PR #222)

Subsystem: Glycerolipid metabolism